Cardiolipin Biosynthesis CL(18:1(8Z)/18:1(8Z)/18:2(9Z,12Z)/16:1(8Z)) (SMP0213815)

Organism: Homo sapiens
Category: Metabolite Pathway / Metabolic

Description:
Cardiolipin (CL) is an important component of the inner mitochondrial membrane where it constitutes about 20% of the total lipid composition. It is essential for the optimal function of numerous enzymes that are involved in mitochondrial energy metabolism (Wikipedia). Cardiolipin biosynthesis occurs mainly in the mitochondria, but there also exists an alternative synthesis route for CDP-diacylglycerol that takes place in the endoplasmic reticulum. This second route may supplement this pathway. All membrane-localized enzymes are coloured dark green in the image. First, dihydroxyacetone phosphate (or glycerone phosphate) from glycolysis is used by the cytosolic enzyme glycerol-3-phosphate dehydrogenase [NAD(+)] to synthesize sn-glycerol 3-phosphate. Second, the mitochondrial outer membrane enzyme glycerol-3-phosphate acyltransferase esterifies an acyl-group to the sn-1 position of sn-glycerol 3-phosphate to form 1-acyl-sn-glycerol 3-phosphate (lysophosphatidic acid or LPA). Third, the enzyme 1-acyl-sn-glycerol-3-phosphate acyltransferase converts LPA into phosphatidic acid (PA or 1,2-diacyl-sn-glycerol 3-phosphate) by esterifying an acyl-group to the sn-2 position of the glycerol backbone. PA is then transferred to the inner mitochondrial membrane to continue cardiolipin synthesis. Fourth, magnesium-dependent phosphatidate cytidylyltransferase catalyzes the conversion of PA into CDP-diacylglycerol. Fifth, CDP-diacylglycerol--glycerol-3-phosphate 3-phosphatidyltransferase synthesizes phosphatidylglycerophosphate (PGP). Sixth, phosphatidylglycerophosphatase and protein-tyrosine phosphatase dephosphorylates PGP to form phosphatidylglycerol (PG). Last, cardiolipin synthase catalyzes the synthesis of cardiolipin by transferring a phosphatidyl group from a second CDP-diacylglycerol to PG. It requires a divalent metal cation cofactor.

References:
PMID 16678169, PMID 21173190, PMID 22409430, PMID 18238778, PMID 16460752, PMID 24549054, PMID 7772607, PMID 14702039, PMID 17974005